One subsystem of 2775506928_genes (wtscott31/megasphaera-mjr8396c-gem), a genome-scale metabolic model of Megasphaera sp. MJR8396C: 7 reactions and 2 genes.

reaction | equation | compartment | EC | gene rule | PMID
ATP phosphohydrolase (disaccharide-importing) | H2O [cytosol] + ATP [cytosol] + LACT [extracellular space] => Phosphate [cytosol] + H+ [cytosol] + ADP [cytosol] + LACT [cytosol] | several | 7.5.2.2 | 2776383108 | -
ATP phosphohydrolase (disaccharide-importing) | H2O [cytosol] + ATP [cytosol] + Amylotriose [extracellular space] => Phosphate [cytosol] + H+ [cytosol] + ADP [cytosol] + Amylotriose [cytosol] | several | 7.5.2.2 | 2776383005 | -
ATP phosphohydrolase (disaccharide-importing) | H2O [cytosol] + ATP [cytosol] + Maltoheptaose [extracellular space] => Phosphate [cytosol] + H+ [cytosol] + ADP [cytosol] + Maltoheptaose [cytosol] | several | 7.5.2.2 | 2776383108 | -
ATP phosphohydrolase (disaccharide-importing) | H2O [cytosol] + ATP [cytosol] + TRHL [extracellular space] => Phosphate [cytosol] + H+ [cytosol] + ADP [cytosol] + TRHL [cytosol] | several | 3.6.3.18 | 2776383108 | -
ATP phosphohydrolase (disaccharide-importing) | H2O [cytosol] + ATP [cytosol] + Stachyose [extracellular space] => Phosphate [cytosol] + H+ [cytosol] + ADP [cytosol] + Stachyose [cytosol] | several | 3.6.3.18 | 2776383108 | -
ATP phosphohydrolase (lbeta-lactose importing) | H2O [cytosol] + ATP [cytosol] + beta-Lactose [extracellular space] => Phosphate [cytosol] + H+ [cytosol] + ADP [cytosol] + beta-Lactose [cytosol] | several | 7.5.2.2 | 2776383108 | -
Lacto-N-biose ABC transporter | H2O [cytosol] + ATP [cytosol] + Lacto-N-biose [extracellular space] => Phosphate [cytosol] + H+ [cytosol] + ADP [cytosol] + Lacto-N-biose [cytosol] | several | 7.5.2.2 | 2776383108 | -

Genes: 2776383108, 2776383005

Subsystem: LNT-DEGRADATION